reduced_model_S2 (LewisLabUCSD/iCHO3K): SPHINGOLIPID METABOLISM
Organism: an organism or community that the file does not name
70 reactions and 114 genes.

reaction | equation | compartment | EC | gene rule | PMID
Lactosylceramide 4-alpha-galactosyltransferase | galactosyl glucosyl ceramide + udpgalactose → proton + udp c9h11n2o12p2 + trihexosyl ceramide | cytosol | - | A4galt | -
Alkaline Ceramidase 1 (Acer1) Or Alkaline Ceramidase 3 (Acer3) | h2o + n-acylsphingosine → r total + sphingosine cytosol | endoplasmic reticulum | - | Acer1 or Acer3 | -
Alkaline Ceramidase 2 (Acer2) Or Alkaline Ceramidase 3 (Acer3) | h2o + dihydroceramide → r total + sphinganine | Golgi apparatus | - | Acer2 or Acer3 | -
Alkaline Ceramidase 3 (Acer3) Or Alkaline Ceramidase 2 (Acer2) | h2o + phytoceramide → r total + phytosphingosine | Golgi apparatus | - | Acer3 or Acer2 | -
Alkaline Ceramidase 3 (Acer3) | h2o + phytoceramide → r total + phytosphingosine | endoplasmic reticulum | - | Acer3 | -
Arylsulfatase A | h2o + sulfatide galactocerebroside → proton + sulfate + d-galactosyl-n-acylsphingosine | lysosome | - | Arsa | -
Galactocerebrosidase | h2o + d-galactosyl-n-acylsphingosine → d-galactose + n-acylsphingosine | lysosome | - | Galc | -
N-acylsphingosine amidohydrolase | h2o + n-acylsphingosine → rtotal c + sphingosine cytosol | lysosome | - | Asah1 | -
Beta-1,3-galactosyltransferase 3 | udp-n-acetyl-d-galactosamine + trihexosyl ceramide → proton + udp c9h11n2o12p2 + globoside | Golgi apparatus | - | B3galnt1 | -
Beta-1,3-galactosyltransferase 5 | udpgalactose + globoside → proton + udp c9h11n2o12p2 + galactosylgloboside | Golgi apparatus | - | B3galt5 | -
UDP-GlcNAc:betaGal beta-1,3-N-acetylglucosaminyltransferase 3, Golgi apparatus | udp-n-acetyl-d-glucosamine + galactosylgloboside → proton + udp c9h11n2o12p2 + glcnac-gal globoside | Golgi apparatus | - | Gcnt3 or LOC100760161 or LOC100764057 | -
UDP-GlcNAc:betaGal beta-1,3-N-acetylglucosaminyltransferase 3, Golgi apparatus | udpgalactose + glcnac-gal globoside → proton + udp c9h11n2o12p2 + gal-glcnac-gal globoside | Golgi apparatus | - | B4galt1 or B4galt2 or B4galt3 or B4galt4 | -
globoside alpha-1,3-N-acetylgalactosaminyltransferase 1 | udp-n-acetyl-d-galactosamine + globoside → proton + udp c9h11n2o12p2 + alpha galnac globoside | Golgi apparatus | - | Gbgt1 | -
UDP-GlcNac:Betagal Beta-1, 3-N-Acetylglucosaminyltransferase 3, Golgi Apparatus | udpgalactose + d-glucosyl-n-acylsphingosine → proton + udp c9h11n2o12p2 + galactosyl glucosyl ceramide | Golgi apparatus | - | B3gnt3 | -
Beta-1,4 N-acetylgalactosaminyltransferase | udp-n-acetyl-d-galactosamine + galactosyl glucosyl ceramide → proton + udp c9h11n2o12p2 + gibberellin a2 | Golgi apparatus | - | B4galnt1 | -
Beta-1,3-galactosyltransferase 4 | udpgalactose + gibberellin a2 → proton + udp c9h11n2o12p2 + gibberellin a1(1-) | Golgi apparatus | - | B3galt4 | -
CMP-N-acetylneuraminate-beta-galactosamide-alpha-2,3-sialyltransferase, Golgi apparatus | cmp-n-acetylneuraminate + gibberellin a1(1-) → proton + cmp c9h12n3o8p + gm1b | Golgi apparatus | - | St3gal2 | -
GapFill-R04583 | cmp-n-acetylneuraminate + alpha-n-acetylneuraminosyl-(2->3)-beta-d-galactosyl-(1->4)-beta-d-glucosylceramide(1-); gm3 ⇌ proton + cmp c9h12n3o8p + gd3 | Golgi apparatus | - | St8sia1 | -
Ganglioside O-acetylation | acetyl-coa + gd3 → coenzyme a + 9-o-acetylated gd3 | Golgi apparatus | - | Slc33a1 | -
Alpha-N-acetylgalactosaminide alpha-2,6-sialyltransferase 3 | cmp-n-acetylneuraminate + gm1b → proton + cmp c9h12n3o8p + n-acetylneuraminosyl-d-galactosyl-n-acetyl-d-galactosaminyl-(n-acetylneuraminosyl)-d-galactosyl-d-glucosylceramide dianion | Golgi apparatus | - | St6galnac3 or St6galnac6 or St6galnac5 or St6galnac4 | -
Beta-galactoside alpha-2,3-sialyltransferase | cmp-n-acetylneuraminate + n-acetylneuraminosyl-d-galactosyl-n-acetyl-d-galactosaminyl-(n-acetylneuraminosyl)-d-galactosyl-d-glucosylceramide dianion → proton + cmp c9h12n3o8p + gt1a | Golgi apparatus | - | St8sia5 | -
Lactosylceramide alpha-2,3-sialyltransferase, Golgi apparatus | galactosyl glucosyl ceramide + cmp-n-acetylneuraminate → proton + cmp c9h12n3o8p + alpha-n-acetylneuraminosyl-(2->3)-beta-d-galactosyl-(1->4)-beta-d-glucosylceramide(1-); gm3 | Golgi apparatus | - | St3gal5 | -
Beta-Galactosidase, Lysosomal | h2o + gd1b → d-galactose + gd2 | lysosome | - | Glb1 | -
Hexosaminidase A, Lysosomal | h2o + gd2 → n-acetyl-d-galactosamine + gd3 | lysosome | - | (Hexa and LOC100756663) or LOC100756951 or LOC100766960 | -
Galactosylceramide sulfotransferase | digalactosylceramide + 3'-phosphoadenosine 5'-phosphosulfate; (2r,3s,4r,5r)-5-(6-amino-9h-purin-9-yl)-4-hydroxy-2-({[(sulfonatooxy)phosphinato]oxy}methyl)oxolan-3-yl phosphate → proton + adenosine 3',5'-bismonophosphate + digalactosylceramidesulfate | Golgi apparatus | 2.8.2.11 | Gal3st1 or Gal3st2 | -
Ganglioside O-acetylation | acetyl-coa + gd3 → coenzyme a + 9-o-acetylated gd3 | cytosol | - | Slc33a1 | -
Ganglioside O-acetylation | acetyl-coa + gt3 → coenzyme a + 9-o-acetylated gt3 | cytosol | - | Slc33a1 | -
Ganglioside O-acetylation | acetyl-coa + gt3 → coenzyme a + 9-o-acetylated gt3 | Golgi apparatus | - | Slc33a1 | -
Glucosylceramidase | h2o + d-glucosyl-n-acylsphingosine → d-glucose + n-acylsphingosine | cytosol | - | Gba1 or Gba2 | -
Ceramide kinase | atp c10h12n5o13p3 + n-acylsphingosine → proton + adp c10h12n5o10p2 + ceramide 1-phosphate(2-) | cytosol | - | Cerk | -
Sphingosine N-Acyltransferase | proton + coenzyme a + n-acylsphingosine → sphingosine cytosol + rtotal2coa c | cytosol | - | Cers4 or Cers5 or Cers2 or Cers3 or Cers6 or Cers1 | -
Sphingosine N-Acyltransferase | sphinganine c18h40no2 + rtotal2coa c → proton + coenzyme a + dihydroceramide | cytosol | - | Cers4 or Cers5 or Cers2 or Cers3 or Cers6 or Cers1 | -
Sphingolipid C-4 Hydroxylase (Des2) | proton + o2 + nicotinamide adenine dinucleotide phosphate - reduced + dihydroceramide → h2o + nicotinamide adenine dinucleotide phosphate + phytoceramide | cytosol | - | Degs2 | -
HMR_0715 | proton + o2 + nicotinamide adenine dinucleotide phosphate - reduced + dihydroceramide → h2o + nicotinamide adenine dinucleotide phosphate + phytoceramide-pool | cytosol | - | Degs2 | -
Phytoceramide Amidohydrolase | proton + h2o + phytoceramide-pool → r total 2 position + phytosphingosine | cytosol | - | Acer3 or Asah1 or Acer1 or Acer2 or Asah2 | -
Ceramidase | proton + h2o + dihydroceramide ⇌ sphinganine c18h40no2 + r total 2 position | cytosol | - | Acer3 or Asah1 or Acer1 or Acer2 or Asah2 | -
sphingolipid long chain base kinase (sphinganine) | atp c10h12n5o13p3 + sphinganine c18h40no2 → proton + adp c10h12n5o10p2 + sphinganine 1 phosphate c18h39no5p | cytosol | 2.7.1.91 | Sphk2 or Sphk1 | -
3-sn-phosphatidate phosphohydrolase Sphingolipid metabolism EC:3.1.3.4 | h2o + sphinganine 1 phosphate c18h39no5p → phosphate + sphinganine c18h40no2 | cytosol | - | Sgpp1 or Sgpp2 | -
Sphingosine Kinase 1 | atp c10h12n5o13p3 + phytosphingosine → proton + adp c10h12n5o10p2 + phytosphingosine-1-phosphate | cytosol | - | Sphk1 | -
sphingosine kinase 2 | atp c10h12n5o13p3 + sphingosine cytosol → proton + adp c10h12n5o10p2 + sphingosine 1-phosphate | cytosol | 2.7.1.91 | Sphk2 or Sphk1 | -
sphinganine-1-phosphate palmitaldehyde-lyase | sphingosine 1-phosphate → ethanolamine phosphate c2h7no4p + hexadecenal | cytosol | - | Sgpl1 | -
hexadecanal:NADP+ delta2-oxidoreductase | proton + nicotinamide adenine dinucleotide phosphate - reduced + hexadecenal → nicotinamide adenine dinucleotide phosphate + hexadecanal c16h32o | cytosol | - | - | -
Sphingomyelin synthase (cho) | phosphatidylcholine + n-acylsphingosine → Diacylglycerol + sphingomyelin betaine | cytosol | - | Sgms1 or Sgms2 | -
Sphingomyelin Phosphodiesterase | h2o + sphingomyelin betaine → proton + n-acylsphingosine + choline phosphate c5h13no4p | cytosol | - | Smpd3 or Smpd2 or Smpd4 or Smpd1 or Enpp7 | -
sphingomyelin deacylase | h2o + sphingomyelin betaine → rtotal c + sphingosylphosphorylcholine | cytosol | - | - | -
sphingomyelinase | h2o + sphingosylphosphorylcholine → proton + choline phosphate c5h13no4p + sphingosine cytosol | cytosol | - | Smpd2 | -
galactosidase, alpha | h2o + digalactosylceramide → d-galactose + d-galactosyl-n-acylsphingosine | lysosome | - | Gla | -
N-acetylgalactosaminidase, alpha- | proton + udp c9h11n2o12p2 + alpha galnac globoside → udp-n-acetyl-d-galactosamine + globoside | lysosome | - | Naga | -
Sialidase, Lysosomal (Neu1) | h2o + alpha-n-acetylneuraminosyl-(2->3)-beta-d-galactosyl-(1->4)-beta-d-glucosylceramide(1-); gm3 → n-acetylneuraminate + galactosyl glucosyl ceramide | lysosome | - | Glb1 and Neu1 and Ctsa and Galns | -
Beta-galactosidase | h2o + galactosyl glucosyl ceramide → d-galactose + d-glucosyl-n-acylsphingosine | lysosome | - | (Galns and Glb1 and Ctsa) or (Glb1 and Ctsa) | -
Glucosylceramidase | h2o + d-glucosyl-n-acylsphingosine → d-glucose + n-acylsphingosine | lysosome | - | Gba1 | -
Sialidase, Cytosol (Neu2) | h2o + gt1b → n-acetylneuraminate + gd1b | cytosol | - | Neu2 | -
Sialidase, Cytosol (Neu2) | h2o + gd1b → n-acetylneuraminate + ganglioside gm1 | cytosol | - | Neu2 | -
Sialidase, Cytosol (Neu2) | h2o + ganglioside gm1 → n-acetylneuraminate + gibberellin a1(1-) | cytosol | - | Neu2 | -
Sialidase, Plasma Membrane (Neu3) | h2o + n-acetylneuraminosyl-d-galactosyl-n-acetyl-d-galactosaminyl-(n-acetylneuraminosyl)-d-galactosyl-d-glucosylceramide dianion → ganglioside gm1 + n-acetylneuraminate | extracellular space | - | Neu3 | -
Sialidase, Plasma Membrane (Neu3) | h2o + gd2 → n-acetyl-beta-d-galactosaminyl-(1->4)-[alpha-n-acetylneuraminosyl-(2->3)]-beta-d-galactosyl-beta-d-glucosyl-(1<->1)-ceramide anion + n-acetylneuraminate | extracellular space | - | Neu3 | -
Hexosaminidase A, Plasma Membrane | h2o + n-acetyl-beta-d-galactosaminyl-(1->4)-[alpha-n-acetylneuraminosyl-(2->3)]-beta-d-galactosyl-beta-d-glucosyl-(1<->1)-ceramide anion → n-acetyl-d-galactosamine + alpha-n-acetylneuraminosyl-(2->3)-beta-d-galactosyl-(1->4)-beta-d-glucosylceramide(1-); gm3 | extracellular space | - | (Hexa and LOC100756663) or LOC100756951 or (LOC100766960 and Gm2a) | -
Sialidase, Plasma Membrane (Neu3) | h2o + alpha-n-acetylneuraminosyl-(2->3)-beta-d-galactosyl-(1->4)-beta-d-glucosylceramide(1-); gm3 → galactosyl glucosyl ceramide + n-acetylneuraminate | extracellular space | - | Neu3 | -
Beta-Galactosidase, Plasma Membrane | h2o + galactosyl glucosyl ceramide → d-galactose + d-glucosyl-n-acylsphingosine | extracellular space | - | Glb1 | -
Sialidase, Nucleus (Neu3 Or Neu1) | h2o + n-acetylneuraminosyl-d-galactosyl-n-acetyl-d-galactosaminyl-(n-acetylneuraminosyl)-d-galactosyl-d-glucosylceramide dianion → n-acetylneuraminate + ganglioside gm1 | nucleus | - | Neu3 or Neu1 | -
Sialidase, Plasma Membrane (Neu3) | h2o + gm1b → n-acetylneuraminate + gibberellin a1(1-) | extracellular space | - | Neu3 | -
sphingoid base-phosphate phosphatase (sphinganine 1-phosphatase), endoplasmic reticulum | h2o + sphinganine 1 phosphate c18h39no5p → phosphate + sphinganine c18h40no2 | endoplasmic reticulum | 3.1.3, 3.1.3.-, 3.1.3.4 | Sgpp1 or Sgpp2 | -
sphingoid base-phosphate phosphatase (sphinganine 1-phosphatase), endoplasmic reticulum | h2o + sphingosine 1-phosphate → phosphate + sphingosine cytosol | endoplasmic reticulum | 3.1.3.4 | Sgpp1 or Sgpp2 | -
serine C-palmitoyltransferase | proton + l-serine + palmitoyl-coa (n-c16:0coa) → co2 + coenzyme a + 3 dehydrosphinganine c18h38no2 | cytosol | 2.3.1.50 | (Sptlc1 and Sptlc2) or (Sptlc1 and Sptlc3) | -
3-Dehydrosphinganine reductase | proton + nicotinamide adenine dinucleotide phosphate - reduced + 3 dehydrosphinganine c18h38no2 → nicotinamide adenine dinucleotide phosphate + sphinganine c18h40no2 | cytosol | 1.1.1.102 | Kdsr | -
Sphingosine-1-phosphate lyase | h2o + sphingosine 1-phosphate → proton + hexadecanoate (n-c16:0) + ethanolamine phosphate c2h7no4p | endoplasmic reticulum | - | Sgpl1 | -
sphingomyelin phosphodiesterase 3, neutral membrane (neutral sphingomyelinase II) | h2o + sphingomyelin betaine → proton + choline phosphate c5h13no4p + n-acylsphingosine | lysosome | - | Smpd1 | -
Sphingomyelin Synthase 1 Or Sphingomyelin Synthase 2 | n-acylsphingosine + phosphatidylcholine → sphingomyelin betaine + Diacylglycerol | Golgi apparatus | - | Sgms2 or Sgms1 | -
Ceramide glucosyltransferase | udpglucose + n-acylsphingosine → proton + udp c9h11n2o12p2 + d-glucosyl-n-acylsphingosine | endoplasmic reticulum | - | Ugcg | -
HMR 0765 | d-glucosyl-n-acylsphingosine + udpgalactose → proton + udp c9h11n2o12p2 + galactosyl glucosyl ceramide | endoplasmic reticulum | - | Glt8d1 or B4galt7 or Pigv or Pigb or Pomgnt1 or B4galt1 or Uggt2 or Galntl5 or Galnt7 or B4galt2 or A4gnt or B4galt6 or Glt8d2 or B4galt4 or LOC100760777 or Stt3a or Uggt1 or B4galnt3 or Pigm or Ogt or Gbgt1 or B3gnt7 or B4galt5 or B4galt3 or B3galt2 or B3galnt2 or Poglut1 or Stt3b or B4galnt2 or Mgat5b or B3gnt2 or B3galt1 or Fut9 or Fut10 or B3gntl1 or B3gnt4 or B3gnt5 or B3gnt8 or B3gnt3 or Fut7 or B3galt5 or B3glct or Fut4 or Fut11 or B3gnt6 or LOC100761532 or Mgat4d or B3gnt9 or Alg1 | -